One subsystem of iECO103_1326 (pascalaldo/bigg_models_data), a genome-scale metabolic model of an organism or community that the file does not name: 9 reactions and 10 genes.
The model file names no subsystems; reactions are grouped by the subsystem or pathway that their identifiers have in BiGG, VMH, KEGG or MetaCyc, so a group may be only a fragment of its pathway.

1. Glycolaldehyde dehydrogenase, EC 1.2.1.21
   Glycolaldehyde + H2O + NAD+ => Glycolate + 2 H+ + NADH  (cytosol)
   Genes: ECO103_1547

2. Aminomethyltransferase, EC 2.1.2.10
   5-Formyltetrahydrofolate + H+ => H2O + 5,10-Methenyltetrahydrofolate  (cytosol)
   Genes: ECO103_3487

3. methenyltetrahydrofolate cyclohydrolase, EC 1.5.1.15, 3.5.4.9
   H2O + 5,10-Methenyltetrahydrofolate <=> 10-Formyltetrahydrofolate + H+  (cytosol)
   Genes: ECO103_0501

4. formyltetrahydrofolate deformylase, EC 3.5.1.10
   10-Formyltetrahydrofolate + H2O => Formate + H+ + 5,6,7,8-Tetrahydrofolate  (cytosol)
   Genes: ECO103_1334

5. formate-tetrahydrofolate ligase, EC 6.3.4.3
   ATP + Formate + 5,6,7,8-Tetrahydrofolate => 10-Formyltetrahydrofolate + ADP + Phosphate  (cytosol)

6. Glycine Cleavage System, EC 1.4.4.2, 1.8.1.4, 2.1.2.10
   Glycine + NAD+ + 5,6,7,8-Tetrahydrofolate => CO2 + 5,10-Methylenetetrahydrofolate + NADH + Ammonium  (cytosol)
   Genes: ECO103_3480 and ECO103_3479 and ECO103_3481 and ECO103_0116

7. methylenetetrahydrofolate dehydrogenase (NADP), EC 1.5.1.5
   5,10-Methylenetetrahydrofolate + NADP+ <=> 5,10-Methenyltetrahydrofolate + NADPH  (cytosol)
   Genes: ECO103_0501

8. Tetrahydrofolate aminomethyltransferase, EC 2.1.2.10
   H2O + 5,10-Methenyltetrahydrofolate => 5-Formyltetrahydrofolate + H+  (cytosol)
   Genes: ECO103_3072

9. 5,10-methylenetetrahydrofolate reductase (NADH), EC 1.5.1.20
   2 H+ + 5,10-Methylenetetrahydrofolate + NADH => 5-Methyltetrahydrofolate + NAD+  (cytosol)
   Genes: ECO103_4698

Genes: ECO103_3487, ECO103_1334, ECO103_1547, ECO103_3480, ECO103_3479, ECO103_3481, ECO103_0116, ECO103_0501, ECO103_4698, ECO103_3072

Subsystem: Folate Metabolism